Generated by homology with MetaCyc database (JunGeng/Microbiota-D3): C4 photosynthetic carbon assimilation cycle, PEPCK type
Organism: Lachnospiraceae bacterium 1 4 56FAA
3 reactions and 3 genes.

1. aspartate aminotransferase;aspartate transaminase (ASPAMINOTRANS-RXN), EC 2.6.1.1
   2-oxoglutarate + L-aspartate <=> L-glutamate + oxaloacetate  (system)
   Genes: WP_009266442.1

2. phosphoenolpyruvate carboxykinase (ATP) (PEPCARBOXYKIN-RXN), EC 4.1.1.49
   ATP + oxaloacetate => ADP + CO2 + phosphoenolpyruvate  (system)
   Genes: WP_009266046.1

3. malate dehydrogenase (oxaloacetate-decarboxylating) (NADP+) (MALIC-NADP-RXN), EC 1.1.1.40
   (S)-malate + NADP+ => CO2 + NADPH + pyruvate  (system)
   Genes: WP_009266451.1

Genes: WP_009266442.1, WP_009266046.1, WP_009266451.1